One subsystem of AGORA 1.03 Helicobacter cinaedi CCUG 18818, a genome-scale metabolic model of Helicobacter cinaedi CCUG 18818: 5 reactions and 5 genes.

1. N-acetylglutamate synthase, EC 2.3.1.1
   Acetyl-CoA + L-glutamate(1-) => N-acetyl-L-glutamate(2-) + Coenzyme A + proton  (cytosol)
   Genes: 537971.5.peg.201 or 537971.5.peg.95

2. N-acetyl-g-glutamyl-phosphate reductase, EC 1.2.1.38
   2-acetamido-5-oxopentanoate + Nicotinamide adenine dinucleotide phosphate + hydrogenphosphate <=> N-acetyl-L-gamma-glutamyl phosphate(3-) + proton + Nicotinamide adenine dinucleotide phosphate - reduced  (cytosol)
   Genes: 537971.5.peg.932

3. L-Glutamate 5-Semialdehyde Dehydratase (Spontaneous)
   L-Glutamate 5-semialdehyde => 1-Pyrroline-5-carboxylate + Water + proton  (cytosol)

4. ornithine carbamoyltransferase, EC 2.1.3.3
   Carbamoyl phosphate + Ornithine <=> L-citrulline + proton + hydrogenphosphate  (cytosol)
   Genes: 537971.5.peg.2112

5. Spermidine Synthase, EC 2.5.1.16
   S-Adenosylmethioninamine + Putrescine => 5-Methylthioadenosine + proton + Spermidine  (cytosol)
   Genes: 537971.5.peg.1683

Genes: 537971.5.peg.201, 537971.5.peg.95, 537971.5.peg.932, 537971.5.peg.2112, 537971.5.peg.1683

Subsystem: Urea cycle